Steroid hormone biosynthesis in Legionella pneumophila serogroup 1 (strain 2300/99 Alcoy)
Subsystem of Path2Models BMID000000141414, a genome-scale metabolic model of Legionella pneumophila serogroup 1 (strain 2300/99 Alcoy). It holds 3 reactions and 2 genes.
The model assigns no subsystems; reactions are grouped by the KEGG pathway of their KEGG reaction, so a group may be only a fragment of its pathway. Arrows are two-way because the pipeline did not curate directions.

1. Androsterone:NADP+ oxidoreductase (MNXR5672_i), EC 1.1.1.209, 1.1.1.213, 1.1.1.50
   H(+) + 5alpha-androstane-3,17-dione + NADPH <-> NADP(+) + androsterone  (intracellular)
   Genes: MetaCyc_GHRR_582_MONOMER

2. Testosterone:NADP+ 17-oxidoreductase (MNXR3030_i), EC 1.1.1.239, 1.1.1.51, 1.1.1.62, 1.1.1.63, 1.1.1.64
   H(+) + androstenedione + NADPH <-> testosterone + NADP(+)  (intracellular)
   Genes: MetaCyc_GHRR_1737_MONOMER

3. Pregnenolone:NAD+ 3-oxidoreductase (MNXR3037_i), EC 1.1.1.145, 1.1.1.51, 5.3.3.1
   H(+) + NADH(2-) + progesterone <-> pregnenolone + NAD(+)  (intracellular)
   Genes: MetaCyc_GHRR_1737_MONOMER